Model Exported from COBRA Toolbox (hongzhonglu/yeast_GEM_multi_omics_analysis): Butanoate metabolism
Organism: Saccharomyces cerevisiae S288C
6 reactions and 5 genes.

1. (R,R)-butanediol dehydrogenase (r_0003)
   (R,R)-2,3-butanediol + NAD <=> (R)-acetoin + H+ + NADH  (cytoplasm)
   Genes: BDH1

2. acetaldehyde condensation (r_0095)
   2 acetaldehyde => (R)-acetoin  (cytoplasm)
   Genes: PDC6 or PDC1 or PDC5

3. (R)-Acetoin:NAD+ oxidoreductase (r_4153)
   H+ + NADH + diacetyl => (R)-acetoin + NAD  (cytoplasm)
   Genes: BDH2
   Note: added after new annotation (PR #142) | rxnDirection curated (PR #227)

4. Probable diacetyl reductase [(R)-acetoin forming] 2 (EC 1.1.1.303) (r_4154)
   NAD + (R)-acetoin <=> H+ + diacetyl + NADH  (cytoplasm)
   Genes: BDH2
   Note: added after new annotation (PR #142)

5. Acetoacetate:CoA ligase (AMP-forming) (r_4396)
   ATP + coenzyme A + acetoacetate => acetoacetyl-CoA + AMP + diphosphate  (cytoplasm)

6. meso-2,3-butanediol dehydrogenase (r_4763)
   NAD + meso-2,3-butanediol <=> H+ + NADH + acetoin  (cytoplasm)
   Genes: BDH2 or BDH1
   Note: New rxns from databases curation (PR #304)